Cardiolipin Biosynthesis CL(10:0/a-13:0/a-13:0/18:2(9Z,11Z)) (SMP0179344)

Organism: Homo sapiens
Category: Metabolic

Reactions among these elements
1. Dihydroxyacetone phosphate + NADH => Glycerol 3-phosphate + NAD; enzyme: Glycerol-3-phosphate dehydrogenase [NAD(+)], cytoplasmic (GPD1)
2. Decanoyl-CoA + Glycerol 3-phosphate => Coenzyme A + LysoPA(10:0/0:0); enzyme: Glycerol-3-phosphate acyltransferase (GPAM), glycerol-3-phosphate acyltransferase
3. LysoPA(10:0/0:0) + Anteisotridecanoyl-CoA => Coenzyme A + PA(10:0/a-13:0); enzyme: 1-Acyl-sn-glycerol-3-phosphate acyltransferase epsilon

Proteins
Glycerol-3-phosphate dehydrogenase [NAD(+)], cytoplasmic (GPD1, P21695); 1-Acyl-sn-glycerol-3-phosphate acyltransferase epsilon (AGPAT5, Q9NUQ2); Phosphatidate cytidylyltransferase 2 (CDS2, O95674); CDP-diacylglycerol--glycerol-3-phosphate 3-phosphatidyltransferase, mitochondrial (PGS1, Q32NB8); Phosphatidylglycerophosphatase and protein-tyrosine phosphatase 1 (PTPMT1, Q8WUK0); Cardiolipin synthase (CRLS1, Q9UJA2); Glycerol-3-phosphate acyltransferase

Genes in the diagram
GPAM

Metabolites
Anteisotridecanoyl-CoA; CDP-DG(a-13:0/18:2(9Z,11Z)); Coenzyme A; Cytidine monophosphate; Cytidine triphosphate; Decanoyl-CoA; Dihydroxyacetone phosphate; Glycerol 3-phosphate; Hydrogen Ion; LysoPA(10:0/0:0); NAD; NADH; PA(10:0/a-13:0); PG(16:0/16:0); Phosphate; Pyrophosphate; Water

Summary
Cardiolipin (CL) is an important component of the inner mitochondrial membrane where it constitutes about 20% of the total lipid composition. It is essential for the optimal function of numerous enzymes that are involved in mitochondrial energy metabolism (Wikipedia). Cardiolipin biosynthesis occurs mainly in the mitochondria, but there also exists an alternative synthesis route for CDP-diacylglycerol that takes place in the endoplasmic reticulum. This second route may supplement this pathway. All membrane-localized enzymes are coloured dark green in the image. First, dihydroxyacetone phosphate (or glycerone phosphate) from glycolysis is used by the cytosolic enzyme glycerol-3-phosphate dehydrogenase [NAD(+)] to synthesize sn-glycerol 3-phosphate. Second, the mitochondrial outer membrane enzyme glycerol-3-phosphate acyltransferase esterifies an acyl-group to the sn-1 position of sn-glycerol 3-phosphate to form 1-acyl-sn-glycerol 3-phosphate (lysophosphatidic acid or LPA). Third, the enzyme 1-acyl-sn-glycerol-3-phosphate acyltransferase converts LPA into phosphatidic acid (PA or 1,2-diacyl-sn-glycerol 3-phosphate) by esterifying an acyl-group to the sn-2 position of the glycerol backbone. PA is then transferred to the inner mitochondrial membrane to continue cardiolipin synthesis. Fourth, magnesium-dependent phosphatidate cytidylyltransferase catalyzes the conversion of PA into CDP-diacylglycerol. Fifth, CDP-diacylglycerol--glycerol-3-phosphate 3-phosphatidyltransferase synthesizes phosphatidylglycerophosphate (PGP). Sixth, phosphatidylglycerophosphatase and protein-tyrosine phosphatase dephosphorylates PGP to form phosphatidylglycerol (PG). Last, cardiolipin synthase catalyzes the synthesis of cardiolipin by transferring a phosphatidyl group from a second CDP-diacylglycerol to PG. It requires a divalent metal cation cofactor.

References
PMID 16678169, PMID 21173190, PMID 22409430, PMID 18238778, PMID 16460752, PMID 24549054, PMID 7772607, PMID 14702039, PMID 17974005